Transport, Inner Membrane in an organism or community that the file does not name (part 1 of 2)
Subsystem of SRR9275276.asm1 (Gibbons-Lab/2021_microbiome_course_data), a genome-scale metabolic model of an organism or community that the file does not name. It holds 211 reactions and 69 genes.
The model file names no subsystems; reactions are grouped by the subsystem or pathway that their identifiers have in BiGG, VMH, KEGG or MetaCyc, so a group may be only a fragment of its pathway.

1. 1,2 diacylglycerol transport via flipping (periplasm to cytoplasm, n-C12:0)
   1,2-Diacyl-sn-glycerol (didodecanoyl, n-C12:0) [periplasm] → 1,2-Diacyl-sn-glycerol (didodecanoyl, n-C12:0) [cytosol]
   MetaNetX MNXR94675

2. 1,2 diacylglycerol transport via flipping (periplasm to cytoplasm, n-C14:0)
   1,2-Diacyl-sn-glycerol (ditetradecanoyl, n-C14:0) [periplasm] → 1,2-Diacyl-sn-glycerol (ditetradecanoyl, n-C14:0) [cytosol]
   MetaNetX MNXR94676

3. 1,2 diacylglycerol transport via flipping (periplasm to cytoplasm, n-C14:1)
   1,2-Diacyl-sn-glycerol (ditetradec-7-enoyl, n-C14:1) [periplasm] → 1,2-Diacyl-sn-glycerol (ditetradec-7-enoyl, n-C14:1) [cytosol]
   MetaNetX MNXR94677

4. 1,2 diacylglycerol transport via flipping (periplasm to cytoplasm, n-C16:0)
   1,2-Diacyl-sn-glycerol (dihexadecanoyl, n-C16:0) [periplasm] → 1,2-Diacyl-sn-glycerol (dihexadecanoyl, n-C16:0) [cytosol]
   MetaNetX MNXR94678

5. 1,2 diacylglycerol transport via flipping (periplasm to cytoplasm, n-C16:1)
   1,2-Diacyl-sn-glycerol (dihexadec-9-enoyl, n-C16:1) [periplasm] → 1,2-Diacyl-sn-glycerol (dihexadec-9-enoyl, n-C16:1) [cytosol]
   MetaNetX MNXR94679

6. 1,2 diacylglycerol transport via flipping (periplasm to cytoplasm, n-C18:0)
   1,2-Diacyl-sn-glycerol (dioctadecanoyl, n-C18:0) [periplasm] → 1,2-Diacyl-sn-glycerol (dioctadecanoyl, n-C18:0) [cytosol]
   MetaNetX MNXR94680

7. 1,2 diacylglycerol transport via flipping (periplasm to cytoplasm, n-C18:1)
   1,2-Diacyl-sn-glycerol (dioctadec-11-enoyl, n-C18:1) [periplasm] → 1,2-Diacyl-sn-glycerol (dioctadec-11-enoyl, n-C18:1) [cytosol]
   MetaNetX MNXR94681

8. (R)-Propane-1,2-diol facilitated transport (periplasm)
   (R)-Propane-1,2-diol [periplasm] ⇌ (R)-Propane-1,2-diol [cytosol]
   Genes: k141_37_104
   MetaNetX MNXR94683

9. (S)-Propane-1,2-diol facilitated transport (periplasm)
   (S)-Propane-1,2-diol [periplasm] ⇌ (S)-Propane-1,2-diol [cytosol]
   Genes: k141_37_104
   MetaNetX MNXR94684

10. 2 5 diketo D gluconate transport via proton symport  reversible  periplasm
   2,5-diketo-D-gluconate [periplasm] + H+ [periplasm] → 2,5-diketo-D-gluconate [cytosol] + H+ [cytosol]

11. 2-Acyl-sn-glycero-3-phosphoethanolamine (n-C12:0) transporter via facilitated diffusion (periplasm)
   2-Acyl-sn-glycero-3-phosphoethanolamine (n-C12:0) [periplasm] → 2-Acyl-sn-glycero-3-phosphoethanolamine (n-C12:0) [cytosol]
   MetaNetX MNXR94750

12. 2-Acyl-sn-glycero-3-phosphoethanolamine (n-C14:0) transporter via facilitated diffusion (periplasm)
   2-Acyl-sn-glycero-3-phosphoethanolamine (n-C14:0) [periplasm] → 2-Acyl-sn-glycero-3-phosphoethanolamine (n-C14:0) [cytosol]
   MetaNetX MNXR94751

13. 2-Acyl-sn-glycero-3-phosphoethanolamine (n-C14:1) transporter via facilitated diffusion (periplasm)
   2-Acyl-sn-glycero-3-phosphoethanolamine (n-C14:1) [periplasm] → 2-Acyl-sn-glycero-3-phosphoethanolamine (n-C14:1) [cytosol]
   MetaNetX MNXR94752

14. 2-Acyl-sn-glycero-3-phosphoethanolamine (n-C16:0) transporter via facilitated diffusion (periplasm)
   2-Acyl-sn-glycero-3-phosphoethanolamine (n-C16:0) [periplasm] → 2-Acyl-sn-glycero-3-phosphoethanolamine (n-C16:0) [cytosol]
   MetaNetX MNXR94753

15. 2-Acyl-sn-glycero-3-phosphoethanolamine (n-C16:1) transporter via facilitated diffusion (periplasm)
   2-Acyl-sn-glycero-3-phosphoethanolamine (n-C16:1) [periplasm] → 2-Acyl-sn-glycero-3-phosphoethanolamine (n-C16:1) [cytosol]
   MetaNetX MNXR94754

16. 2-Acyl-sn-glycero-3-phosphoethanolamine (n-C18:0) transporter via facilitated diffusion (periplasm)
   2-Acyl-sn-glycero-3-phosphoethanolamine (n-C18:0) [periplasm] → 2-Acyl-sn-glycero-3-phosphoethanolamine (n-C18:0) [cytosol]
   MetaNetX MNXR94755

17. 2-Acyl-sn-glycero-3-phosphoethanolamine (n-C18:1) transporter via facilitated diffusion (periplasm)
   2-Acyl-sn-glycero-3-phosphoethanolamine (n-C18:1) [periplasm] → 2-Acyl-sn-glycero-3-phosphoethanolamine (n-C18:1) [cytosol]
   MetaNetX MNXR94756

18. 2-Acyl-sn-glycero-3-phosphoglycerol (n-C12:0) transporter via facilitated diffusion (periplasm)
   2-Acyl-sn-glycero-3-phosphoglycerol (n-C12:0) [periplasm] → 2-Acyl-sn-glycero-3-phosphoglycerol (n-C12:0) [cytosol]
   MetaNetX MNXR94764

19. 2-Acyl-sn-glycero-3-phosphoglycerol (n-C14:1) transporter via facilitated diffusion (periplasm)
   2-Acyl-sn-glycero-3-phosphoglycerol (n-C14:1) [periplasm] → 2-Acyl-sn-glycero-3-phosphoglycerol (n-C14:1) [cytosol]
   MetaNetX MNXR94766

20. 2-Acyl-sn-glycero-3-phosphoglycerol (n-C16:1) transporter via facilitated diffusion (periplasm)
   2-Acyl-sn-glycero-3-phosphoglycerol (n-C16:1) [periplasm] → 2-Acyl-sn-glycero-3-phosphoglycerol (n-C16:1) [cytosol]
   MetaNetX MNXR94768

21. 2-Acyl-sn-glycero-3-phosphoglycerol (n-C18:1) transporter via facilitated diffusion (periplasm)
   2-Acyl-sn-glycero-3-phosphoglycerol (n-C18:1) [periplasm] → 2-Acyl-sn-glycero-3-phosphoglycerol (n-C18:1) [cytosol]
   MetaNetX MNXR94770

22. 2 ketogluconate transporter
   2-Dehydro-D-gluconate [periplasm] + H+ [periplasm] → 2-Dehydro-D-gluconate [cytosol] + H+ [cytosol]
   MetaNetX MNXR94790

23. 4-hydroxybenzoate transport out via antiporter
   4-Hydroxybenzoate [cytosol] + H+ [periplasm] → 4-Hydroxybenzoate [periplasm] + H+ [cytosol]
   Genes: k141_43_86

24. 4 Oxopentanoate transport via Na symport
   4 Oxopentanoate [periplasm] + Sodium [periplasm] → 4 Oxopentanoate [cytosol] + Sodium [cytosol]

25. N-Acetyl-D-glucosamine transport via PEP:Pyr PTS  (periplasm)
   N-Acetyl-D-glucosamine [periplasm] + Phosphoenolpyruvate [cytosol] → N-Acetyl-D-glucosamine 6-phosphate [cytosol] + Pyruvate [cytosol]
   Genes: k141_64_48
   MetaNetX MNXR95253

26. Acetate transport in via proton symport
   Acetate [periplasm] + 2 H+ [periplasm] → Acetate [cytosol] + 2 H+ [cytosol]

27. Adenosine transport in via proton symport (periplasm)
   Adenosine [periplasm] + H+ [periplasm] → Adenosine [cytosol] + H+ [cytosol]
   Genes: k141_33_4
   Rhea 29987, 29988; MetaNetX MNXR95461

28. L-alanine transport via ABC system (periplasm)
   L-Alanine [periplasm] + ATP [cytosol] + H2O [cytosol] → ADP [cytosol] + L-Alanine [cytosol] + H+ [cytosol] + Phosphate [cytosol]
   Genes: k141_11_8 or (k141_11_8 and k141_33_8)
   MetaNetX MNXR95703

29. L-alanine transport in via proton symport (periplasm)
   L-Alanine [periplasm] + H+ [periplasm] → L-Alanine [cytosol] + H+ [cytosol]
   Genes: k141_56_172
   Rhea 29443, 29444; MetaNetX MNXR95704

30. L-alanine transport in via sodium symport (periplasm)
   L-Alanine [periplasm] + Sodium [periplasm] → L-Alanine [cytosol] + Sodium [cytosol]
   Genes: k141_89_222
   Rhea 29283, 29284; MetaNetX MNXR95692

31. Ampicilin transport  periplasm
   Ampicillin [periplasm] → Ampicillin [cytosol]

32. L-arabinose transport via proton symport (periplasm)
   L-Arabinose [periplasm] + H+ [periplasm] → L-Arabinose [cytosol] + H+ [cytosol]
   Genes: k141_56_186
   MetaNetX MNXR95936

33. Arginine/agmatine antiport (periplasm)
   Agmatine [cytosol] + L-Arginine [periplasm] ⇌ Agmatine [periplasm] + L-Arginine [cytosol]
   Rhea 29651, 29652; MetaNetX MNXR95938

34. L-arginine transport via ABC system (periplasm), EC 3.6.3.21
   L-Arginine [periplasm] + ATP [cytosol] + H2O [cytosol] → ADP [cytosol] + L-Arginine [cytosol] + H+ [cytosol] + Phosphate [cytosol]
   Genes: k141_20_38 or k141_63_36 or k141_78_12
   Rhea 29879, 29880; MetaNetX MNXR95952

35. Arsenate reversible transport via symport (periplasm)
   Arsenate [periplasm] + H+ [periplasm] → Arsenate [cytosol] + H+ [cytosol]
   Genes: k141_30_100
   MetaNetX MNXR96074

36. L-aspartate transport via ABC system (periplasm), EC 3.6.3.21
   L-Aspartate [periplasm] + ATP [cytosol] + H2O [cytosol] → ADP [cytosol] + L-Aspartate [cytosol] + H+ [cytosol] + Phosphate [cytosol]
   Genes: k141_11_6 or k141_15_23 or k141_20_38 or k141_63_36
   Rhea 29039, 29040; MetaNetX MNXR96103

37. L-aspartate uptake via facillitated diffusion
   L-Aspartate [periplasm] ⇌ L-Aspartate [cytosol]
   Genes: k141_13_44

38. Succinate:aspartate antiporter (periplasm)
   L-Aspartate [periplasm] + Succinate [cytosol] ⇌ L-Aspartate [cytosol] + Succinate [periplasm]
   Genes: k141_17_35
   Rhea 29343, 29344; MetaNetX MNXR104611

39. Succinate transport via diffusion in (periplasm)
   Succinate [periplasm] ⇌ Succinate [cytosol]
   Genes: k141_13_44

40. Succinate:fumarate antiporter (periplasm)
   Fumarate [periplasm] + Succinate [cytosol] ⇌ Fumarate [cytosol] + Succinate [periplasm]
   Genes: k141_17_35
   Rhea 29323, 29324; MetaNetX MNXR104633

41. Fumarate transport via diffusion in (periplasm)
   Fumarate [periplasm] ⇌ Fumarate [cytosol]
   Genes: k141_13_44

42. Succintate transport via proton symport (3 H) (periplasm)
   3 H+ [periplasm] + Succinate [periplasm] → 3 H+ [cytosol] + Succinate [cytosol]
   Genes: k141_17_35
   MetaNetX MNXR104621

43. Succinate:malate antiporter (periplasm)
   L-Malate [periplasm] + Succinate [cytosol] ⇌ L-Malate [cytosol] + Succinate [periplasm]
   Genes: k141_17_35
   Rhea 29327, 29328; MetaNetX MNXR97456

44. Succinate:D-tartrate antiporter (periplasm)
   Succinate [cytosol] + D-tartrate [periplasm] ⇌ Succinate [periplasm] + D-tartrate [cytosol]
   Genes: k141_17_35
   Rhea 34763, 34764; MetaNetX MNXR104642

45. D Tartrate facilitated transport periplasm
   D-tartrate [periplasm] ⇌ D-tartrate [cytosol]
   Genes: k141_33_12
   Rhea 35199, 35200; MetaNetX MNXR104722

46. L-asparate transport via proton symport (3 H) (periplasm)
   L-Aspartate [periplasm] + 3 H+ [periplasm] → L-Aspartate [cytosol] + 3 H+ [cytosol]
   Genes: k141_17_35
   MetaNetX MNXR96105

47. Benzoate transport in via proton symport (periplasm)
   Benzoate [periplasm] + H+ [periplasm] → Benzoate [cytosol] + H+ [cytosol]
   MetaNetX MNXR96371

48. Calcium transport via ABC system (periplasm), EC 3.6.3.8
   ATP [cytosol] + Calcium [periplasm] + H2O [cytosol] → ADP [cytosol] + Calcium [cytosol] + H+ [cytosol] + Phosphate [cytosol]
   Genes: k141_93_119
   Rhea 18105, 18106; MetaNetX MNXR96434

49. Chloramphenicol transport via diffusion  periplasm to cytosol
   Chloramphenicol [periplasm] → Chloramphenicol [cytosol]

50. CO2 transporter via diffusion (periplasm)
   CO2 [periplasm] ⇌ CO2 [cytosol]
   Genes: none (spontaneous)
   MetaNetX MNXR96810

51. L-carnitine transport via ABC system (periplasm)
   ATP [cytosol] + L-Carnitine [periplasm] + H2O [cytosol] → ADP [cytosol] + L-Carnitine [cytosol] + H+ [cytosol] + Phosphate [cytosol]
   Genes: k141_88_12
   Rhea 38719, 38720; MetaNetX MNXR96905

52. Copper transport via ABC system (periplasm), EC 3.6.3.4
   ATP [cytosol] + Copper [periplasm] + H2O [cytosol] → ADP [cytosol] + Copper [cytosol] + H+ [cytosol] + Phosphate [cytosol]
   Genes: k141_40_81 or k141_87_70
   Rhea 10376, 10377; MetaNetX MNXR96952

53. Cytidine transport in via proton symport (periplasm)
   Cytidine [periplasm] + H+ [periplasm] → Cytidine [cytosol] + H+ [cytosol]
   Genes: k141_33_4
   Rhea 29983, 29984; MetaNetX MNXR97044

54. Co transport via diffusion (periplasm to cytosol)
   Carbon monoxide [periplasm] ⇌ Carbon monoxide [cytosol]
   Genes: none (spontaneous)
   MetaNetX MNXR96863

55. Deoxyadenosine transport in via proton symport (periplasm)
   Deoxyadenosine [periplasm] + H+ [periplasm] → Deoxyadenosine [cytosol] + H+ [cytosol]
   Genes: k141_33_4
   Rhea 29979, 29980; MetaNetX MNXR97080

56. D-alanine transport via ABC peptide transporter
   D-Alanine [periplasm] + ATP [cytosol] + H2O [cytosol] → ADP [cytosol] + D-Alanine [cytosol] + H+ [cytosol] + Phosphate [cytosol]
   Genes: k141_89_252

57. Deoxycytidine transport in via proton symport (periplasm)
   Deoxycytidine [periplasm] + H+ [periplasm] → Deoxycytidine [cytosol] + H+ [cytosol]
   Genes: k141_33_4
   Rhea 29975, 29976; MetaNetX MNXR97209

58. Deoxyguanosine transport in via proton symport (periplasm)
   Deoxyguanosine [periplasm] + H+ [periplasm] → Deoxyguanosine [cytosol] + H+ [cytosol]
   Genes: k141_33_4
   MetaNetX MNXR97325

59. Deoxyinosine transport in via proton symport (periplasm)
   Deoxyinosine [periplasm] + H+ [periplasm] → Deoxyinosine [cytosol] + H+ [cytosol]
   Genes: k141_33_4
   Rhea 29971, 29972; MetaNetX MNXR97465

60. Deoxyuridine transport in via proton symport (periplasm)
   Deoxyuridine [periplasm] + H+ [periplasm] → Deoxyuridine [cytosol] + H+ [cytosol]
   Genes: k141_33_4
   Rhea 29967, 29968; MetaNetX MNXR97820

61. 1-deoxy-d-xyluose transport
   1-deoxy-D-xylulose [periplasm] + H+ [periplasm] → 1-deoxy-D-xylulose [cytosol] + H+ [cytosol]
   MetaNetX MNXR97834

62. Ethanolamine transport in via proton symport
   Ethanolamine [periplasm] + H+ [periplasm] → Ethanolamine [cytosol] + H+ [cytosol]
   Genes: k141_40_72
   MetaNetX MNXR97975

63. Ethanol reversible transport via diffusion (periplasm)
   Ethanol [periplasm] ⇌ Ethanol [cytosol]
   Genes: none (spontaneous)
   Rhea 35267, 35268; MetaNetX MNXR97980

64. Fatty-acid--CoA ligase (isobutanoate transport via vectoral Co-A coupling)
   ATP [cytosol] + CoA [cytosol] + H+ [periplasm] + Isobutyrate [periplasm] → AMP [cytosol] + H+ [cytosol] + Isobutyryl-CoA [cytosol] + Diphosphate [cytosol]
   Genes: k141_93_44
   MetaNetX MNXR99199

65. Fatty-acid--CoA ligase (butanoate transport via vectoral Co-A coupling)
   ATP [cytosol] + Butyrate (n-C4:0) [periplasm] + CoA [cytosol] + H+ [periplasm] → AMP [cytosol] + Butanoyl-CoA [cytosol] + H+ [cytosol] + Diphosphate [cytosol]
   Genes: k141_93_44
   MetaNetX MNXR99201

66. Fatty-acid--CoA ligase (isovalerate transport via vectoral Co-A coupling)
   3-Methylbutanoic acid [periplasm] + ATP [cytosol] + CoA [cytosol] + H+ [periplasm] → AMP [cytosol] + H+ [cytosol] + Isovaleryl-CoA [cytosol] + Diphosphate [cytosol]
   Genes: k141_93_44
   MetaNetX MNXR99202

67. Fatty-acid--CoA ligase (pentanoate / valerate transport via vectoral Co-A coupling)
   ATP [cytosol] + CoA [cytosol] + H+ [periplasm] + Pentanoate [periplasm] → AMP [cytosol] + H+ [cytosol] + Diphosphate [cytosol] + Pentanoyl-CoA [cytosol]
   Genes: k141_20_62 or k141_93_31 or k141_93_44
   MetaNetX MNXR99203

68. Formaldehyde transport via diffusion (periplasm)
   Formaldehyde [periplasm] ⇌ Formaldehyde [cytosol]
   Genes: none (spontaneous)
   MetaNetX MNXR99238

69. Iron (III) transport via ABC system (GTP) (periplasm)
   Iron (Fe3+) [periplasm] + GTP [cytosol] + H2O [cytosol] → Iron (Fe3+) [cytosol] + GDP [cytosol] + H+ [cytosol] + Phosphate [cytosol]
   Genes: k141_28_51
   MetaNetX MNXR99513

70. Enterochelin transport2 via ABC system periplasm
   ATP [cytosol] + Enterochelin [cytosol] + H2O [cytosol] → ADP [cytosol] + Enterochelin [periplasm] + H+ [cytosol] + Phosphate [cytosol]
   Genes: k141_56_117
   MetaNetX MNXR99542

71. Fructose transport via PEP:Pyr PTS (f6p generating) (periplasm)
   D-Fructose [periplasm] + Phosphoenolpyruvate [cytosol] → D-Fructose 6-phosphate [cytosol] + Pyruvate [cytosol]
   Genes: k141_64_48
   MetaNetX MNXR99662

72. D-fructose transport via PEP:Pyr PTS (periplasm)
   D-Fructose [periplasm] + Phosphoenolpyruvate [cytosol] → D-Fructose 1-phosphate [cytosol] + Pyruvate [cytosol]
   Genes: k141_64_48
   MetaNetX MNXR99661

73. L-fucose transport via proton symport (periplasm)
   L-Fucose [periplasm] + H+ [periplasm] → L-Fucose [cytosol] + H+ [cytosol]
   Genes: k141_68_5
   MetaNetX MNXR99703

74. Fumarate transport via proton symport (3 H) (periplasm)
   Fumarate [periplasm] + 3 H+ [periplasm] → Fumarate [cytosol] + 3 H+ [cytosol]
   Genes: k141_17_35
   MetaNetX MNXR99712

75. D-galactose transport via ABC system (periplasm), EC 3.6.3.17
   ATP [cytosol] + D-Galactose [periplasm] + H2O [cytosol] → ADP [cytosol] + D-Galactose [cytosol] + H+ [cytosol] + Phosphate [cytosol]
   Genes: k141_37_207 or k141_78_94
   MetaNetX MNXR100023

76. D-galactose transport in via proton symport (periplasm)
   D-Galactose [periplasm] + H+ [periplasm] → D-Galactose [cytosol] + H+ [cytosol]
   Genes: k141_56_186
   Rhea 29019, 29020; MetaNetX MNXR100026

77. D-glucose transport via PEP:Pyr PTS (periplasm)
   D-Glucose [periplasm] + Phosphoenolpyruvate [cytosol] → D-Glucose 6-phosphate [cytosol] + Pyruvate [cytosol]
   Genes: k141_64_48
   MetaNetX MNXR100237

78. D-glucose transport in via proton symport (periplasm)
   D-Glucose [periplasm] + H+ [periplasm] → D-Glucose [cytosol] + H+ [cytosol]
   Genes: k141_56_186 or k141_57_50
   MetaNetX MNXR100238

79. L-glutamine transport via ABC system (periplasm), EC 3.6.3.21
   ATP [cytosol] + L-Glutamine [periplasm] + H2O [cytosol] → ADP [cytosol] + L-Glutamine [cytosol] + H+ [cytosol] + Phosphate [cytosol]
   Genes: k141_15_23 or k141_63_36
   Rhea 29895, 29896; MetaNetX MNXR100258

80. 4-aminobutyrate/glutamate antiport (periplasm)
   4-Aminobutanoate [cytosol] + L-Glutamate [periplasm] ⇌ 4-Aminobutanoate [periplasm] + L-Glutamate [cytosol]
   Genes: k141_58_24
   Rhea 28919, 28920; MetaNetX MNXR100276

81. L-glutamate transport via ABC system (periplasm), EC 3.6.3.21
   ATP [cytosol] + L-Glutamate [periplasm] + H2O [cytosol] → ADP [cytosol] + L-Glutamate [cytosol] + H+ [cytosol] + Phosphate [cytosol]
   Genes: k141_11_6 or k141_15_23 or k141_20_38 or k141_63_36
   Rhea 29035, 29036; MetaNetX MNXR100299

82. Glyceraldehyde facilitated diffusion (periplasm)
   D-Glyceraldehyde [periplasm] ⇌ D-Glyceraldehyde [cytosol]
   Genes: k141_37_104
   MetaNetX MNXR100311

83. Glycerol transport via channel (periplasm)
   Glycerol [cytosol] ⇌ Glycerol [periplasm]
   Genes: k141_37_104 (can also be spontaneous)
   Rhea 29675, 29676; MetaNetX MNXR100343

84. Glutathione export via ABC system (cytoplasm to periplasm)
   ATP [cytosol] + Reduced glutathione [cytosol] + H2O [cytosol] → ADP [cytosol] + Reduced glutathione [periplasm] + H+ [cytosol] + Phosphate [cytosol]
   Genes: k141_17_39 or k141_37_174 or k141_58_42
   Rhea 29787, 29788; MetaNetX MNXR100447

85. Bicarbonate transport (Na/HCO3 cotransport periplasme)
   Bicarbonate [periplasm] + Sodium [periplasm] → Bicarbonate [cytosol] + Sodium [cytosol]
   Genes: k141_13_44
   MetaNetX MNXR100485

86. H2O transport via diffusion (periplasm)
   H2O [periplasm] ⇌ H2O [cytosol]
   Genes: k141_37_104 (can also be spontaneous)
   Rhea 29667, 29668; MetaNetX MNXR98641

87. Hydrogen transport diffusion (periplasm)
   Hydrogen [periplasm] ⇌ Hydrogen [cytosol]
   Genes: none (spontaneous)
   MetaNetX MNXR100495

88. Mercury  Hg2  transport via diffusion  periplasm to cytoplasm
   Mercury charged 2 [periplasm] → Mercury charged 2 [cytosol]

89. L-histidine transport via ABC system (periplasm), EC 3.6.3.21
   ATP [cytosol] + H2O [cytosol] + L-Histidine [periplasm] → ADP [cytosol] + H+ [cytosol] + L-Histidine [cytosol] + Phosphate [cytosol]
   Genes: k141_11_8 or k141_20_38 or k141_78_12
   Rhea 29891, 29892; MetaNetX MNXR100644

90. L-isoleucine transport via ABC system (periplasm)
   ATP [cytosol] + H2O [cytosol] + L-Isoleucine [periplasm] → ADP [cytosol] + H+ [cytosol] + L-Isoleucine [cytosol] + Phosphate [cytosol]
   Genes: k141_11_8 or k141_20_38 or k141_89_252 or (k141_11_8 and k141_33_8) or (k141_11_8 and k141_61_33)
   Rhea 29819, 29820; MetaNetX MNXR100821

91. Indole transport via proton symport, irreversible (periplasm)
   H+ [periplasm] + Indole [periplasm] → H+ [cytosol] + Indole [cytosol]
   Genes: k141_37_129 or (k141_37_129 and k141_89_51)
   Rhea 29227, 29228; MetaNetX MNXR100835

92. L-alanyl-D-glutamate transport in via proton symport (periplasm)
   L-alanine-D-glutamate [periplasm] + H+ [periplasm] → L-alanine-D-glutamate [cytosol] + H+ [cytosol]
   Genes: k141_56_172
   Rhea 35123, 35124; MetaNetX MNXR101004

93. L-alanyl-L-glutamate transport in via proton symport (periplasm)
   L-alanine-L-glutamate [periplasm] + H+ [periplasm] → L-alanine-L-glutamate [cytosol] + H+ [cytosol]
   Genes: k141_56_172
   Rhea 35131, 35132; MetaNetX MNXR101006

94. L-cysteate transport via ABC system (periplasm)
   L-Cysteate [periplasm] + ATP [cytosol] + H2O [cytosol] → L-Cysteate [cytosol] + ADP [cytosol] + H+ [cytosol] + Phosphate [cytosol]
   Genes: k141_58_42
   MetaNetX MNXR101033

95. L-leucine transport via ABC system (periplasm)
   ATP [cytosol] + H2O [cytosol] + L-Leucine [periplasm] → ADP [cytosol] + H+ [cytosol] + L-Leucine [cytosol] + Phosphate [cytosol]
   Genes: k141_11_8 or k141_20_38 or k141_89_252 or (k141_11_8 and k141_33_8) or (k141_11_8 and k141_61_33)
   Rhea 29807, 29808; MetaNetX MNXR101054

96. L-Lyxose transport via proton symport (periplasm)
   H+ [periplasm] + L-Lyxose [periplasm] → H+ [cytosol] + L-Lyxose [cytosol]
   Genes: k141_20_51
   MetaNetX MNXR101271

97. Maltohexaose transport via ABC system (periplasm)
   ATP [cytosol] + H2O [cytosol] + Maltohexaose [periplasm] → ADP [cytosol] + H+ [cytosol] + Maltohexaose [cytosol] + Phosphate [cytosol]
   Genes: k141_17_9
   MetaNetX MNXR101353

98. Maltose transport via ABC system (periplasm), EC 3.6.3.19
   ATP [cytosol] + H2O [cytosol] + Maltose [periplasm] → ADP [cytosol] + H+ [cytosol] + Maltose [cytosol] + Phosphate [cytosol]
   Genes: k141_17_9
   Rhea 22132, 22133; MetaNetX MNXR101362

99. Maltose transport via PEP:Pyr PTS (periplasm)
   Maltose [periplasm] + Phosphoenolpyruvate [cytosol] → Maltose 6'-phosphate [cytosol] + Pyruvate [cytosol]
   Genes: k141_64_48
   MetaNetX MNXR101363

100. Malate transport via proton symport (3 H) (periplasm)
   3 H+ [periplasm] + L-Malate [periplasm] → 3 H+ [cytosol] + L-Malate [cytosol]
   Genes: k141_17_35
   MetaNetX MNXR101371

101. 2-O-alpha-mannosyl-D-glycerate transport via PEP:Pyr PTS (periplasm)
   2(alpha-D-Mannosyl)-D-glycerate [periplasm] + Phosphoenolpyruvate [cytosol] → 2(alpha-D-Mannosyl-6-phosphate)-D-glycerate [cytosol] + Pyruvate [cytosol]
   Genes: k141_64_48
   MetaNetX MNXR101394

102. D-mannose transport via PEP:Pyr PTS (periplasm)
   D-Mannose [periplasm] + Phosphoenolpyruvate [cytosol] → D-Mannose 6-phosphate [cytosol] + Pyruvate [cytosol]
   Genes: k141_64_48
   MetaNetX MNXR101401

103. Cytosine transport in via proton symport  periplasm
   5-Methylcytosine [periplasm] + H+ [periplasm] → 5-Methylcytosine [cytosol] + H+ [cytosol]

104. Methanol reversible transport via diffusion (periplasm)
   Methanol [periplasm] ⇌ Methanol [cytosol]
   Genes: none (spontaneous)
   Rhea 34871, 34872; MetaNetX MNXR101464

105. 1-O-methyl-Beta-D-glucuronate transport via proton symport (periplasm)
   H+ [periplasm] + 1-O-methyl-Beta-D-glucuronate [periplasm] → H+ [cytosol] + 1-O-methyl-Beta-D-glucuronate [cytosol]
   Genes: k141_20_2

106. L-methionine transport via ABC system (periplasm)
   ATP [cytosol] + H2O [cytosol] + L-Methionine [periplasm] → ADP [cytosol] + H+ [cytosol] + L-Methionine [cytosol] + Phosphate [cytosol]
   Genes: k141_20_38 or k141_30_80 or k141_78_72
   Rhea 29779, 29780; MetaNetX MNXR101489

107. Methanesulfonate transport via ABC system (periplasm)
   ATP [cytosol] + H2O [cytosol] + Methanesulfonate [periplasm] → ADP [cytosol] + H+ [cytosol] + Methanesulfonate [cytosol] + Phosphate [cytosol]
   Genes: k141_17_9 or k141_30_65 or k141_58_42
   MetaNetX MNXR101741

108. Passive diffusion
   M-Xylene [periplasm] ⇌ M-Xylene [cytosol]
   MetaNetX MNXR101794

109. Nitrogen exchange, diffusion (periplasm)
   Nitrogen [periplasm] ⇌ Nitrogen [cytosol]
   MetaNetX MNXR101799

110. Ammonia transport out via proton antiport
   H+ [periplasm] + Ammonium [cytosol] → H+ [cytosol] + Ammonium [periplasm]
   Genes: k141_78_78

111. Nitrate transport via ABC system (periplasm), EC 3.6.3.26
   ATP [cytosol] + H2O [cytosol] + Nitrate [periplasm] → ADP [cytosol] + H+ [cytosol] + Nitrate [cytosol] + Phosphate [cytosol]
   Genes: k141_58_42
   Rhea 13181, 13182; MetaNetX MNXR101991

112. Ornithine transport via ABC system (periplasm), EC 3.6.3.21
   ATP [cytosol] + H2O [cytosol] + Ornithine [periplasm] → ADP [cytosol] + H+ [cytosol] + Ornithine [cytosol] + Phosphate [cytosol]
   Genes: k141_37_207 or k141_78_12
   Rhea 29883, 29884; MetaNetX MNXR102222

113. Phosphatidate transport via ABC system (n-C12:0, periplasm)
   ATP [cytosol] + H2O [cytosol] + 1,2-didodecanoyl-sn-glycerol 3-phosphate [cytosol] → ADP [cytosol] + H+ [cytosol] + 1,2-didodecanoyl-sn-glycerol 3-phosphate [periplasm] + Phosphate [cytosol]
   Genes: k141_37_174
   MetaNetX MNXR102304

114. Phosphatidate transport via ABC system (n-C14:0, periplasm)
   ATP [cytosol] + H2O [cytosol] + 1,2-ditetradecanoyl-sn-glycerol 3-phosphate [cytosol] → ADP [cytosol] + H+ [cytosol] + 1,2-ditetradecanoyl-sn-glycerol 3-phosphate [periplasm] + Phosphate [cytosol]
   Genes: k141_37_174
   MetaNetX MNXR102305